bin_026 (David-Lee86/min-com-choc): L-lysine degradation X
Organism: an organism or community that the file does not name
6 reactions and 12 genes.

reaction | equation | compartment | EC | gene rule | PMID
LYSDECARBOX-RXN: L-Lysine carboxy-lyase | L-lysine + H+ -> cadaverine + CO2 | cytosol | - | (bin_026_contig404_4740_5279_+) or (bin_026_contig404_5269_5433_+) | -
RXN0-7317 | cadaverine + 2-oxoglutarate <-> 5-aminopentanal + L-glutamate | cytosol | - | (bin_026_contig180_10918_11202_+) or (bin_026_contig38_3486_4046_-) or (bin_026_contig331_22899_24329_-) or (bin_026_contig38_4170_4736_-) | -
RXN0-7318 | 5-aminopentanal + NAD+ + H2O -> 5-aminopentanoate + NADH + 2 H+ | cytosol | - | (bin_026_contig331_24911_25405_-) or (bin_026_contig331_24636_24914_-) or (bin_026_contig331_25426_26058_-) | -
VAGL-RXN: 5-Aminopentanoate:2-oxoglutarate aminotransferase | 5-aminopentanoate + 2-oxoglutarate <-> L-glutamate + glutarate semialdehyde | cytosol | - | (bin_026_contig254_1636_2100_+) or (bin_026_contig254_2285_2428_+) | -
RXN-8182 | glutarate semialdehyde + NADP+ + H2O -> glutarate + NADPH + 2 H+ | cytosol | - | bin_026_contig14_214_459_+ | -
RXN-14724 | succinyl-CoA + glutarate -> succinate + glutaryl-CoA | cytosol | - | - | -